Organism: Homo sapiens
Category: Metabolic

Description:
A triglyceride (TG, triacylglycerol, TAG, or triacylglyceride) is an ester derived from glycerol and three fatty acids. Triglycerides are the main constituents of body fat in humans and other animals, as well as vegetable fat. They are also present in the blood to enable the bidirectional transference of adipose fat and blood glucose from the liver, and are a major component of human skin oils. (Wikipedia) De novo biosynthesis of triglycerides is also known as the phosphatidic acid pathway, and it is mainly associated with the liver and adipose tissue. All membrane-localized enzymes are coloured dark green in the image. First, dihydroxyacetone phosphate (or glycerone phosphate) from glycolysis is used by the cytosolic enzyme glycerol-3-phosphate dehydrogenase [NAD(+)] to synthesize sn-glycerol 3-phosphate. Second, the mitochondrial outer membrane enzyme glycerol-3-phosphate acyltransferase esterifies an acyl-group to the sn-1 position of sn-glycerol 3-phosphate to form 1-acyl-sn-glycerol 3-phosphate (lysophosphatidic acid or LPA). The next three steps are localized to the endoplasmic reticulum membrane. The enzyme 1-acyl-sn-glycerol-3-phosphate acyltransferase converts LPA into phosphatidic acid (1,2-diacyl-sn-glycerol 3-phosphate) by esterifying an acyl-group to the sn-2 position of the glycerol backbone. Next, magnesium-dependent phosphatidate phosphatase catalyzes the conversion of phosphatidic acid into diacylglycerol. Last, the enzyme diacylglycerol O-acyltransferase synthesizes triacylglycerol from diacylglycerol and a fatty acyl-CoA.

Reactions and transport:
1. NADH + Dihydroxyacetone phosphate + Hydrogen Ion => NAD + Glycerol 3-phosphate; catalysed by Glycerol-3-phosphate dehydrogenase [NAD(+)], cytoplasmic (GPD1)
2. Glycerol 3-phosphate + cis-Vaccenoyl-CoA => Coenzyme A + LPA(18:1(11Z)/0:0); catalysed by Glycerol-3-phosphate acyltransferase 1, mitochondrial (GPAM)
3. Tetradecanoyl-CoA + LPA(18:1(11Z)/0:0) => Coenzyme A + PA(18:1(11Z)/14:0); catalysed by 1-acyl-sn-glycerol-3-phosphate acyltransferase alpha (AGPAT1)
4. Water + PA(18:1(11Z)/14:0) => DG(18:1(11Z)/14:0/0:0) + Phosphate; catalysed by Phosphatidate phosphatase LPIN1 (LPIN1)
5. DG(18:1(11Z)/14:0/0:0) + Docosadienoyl-CoA => TG(18:1(11Z)/14:0/22:2(13Z,16Z)) + Coenzyme A; catalysed by Diacylglycerol O-acyltransferase 1 (DGAT1)

Linked pathways:
Glycolysis via Dihydroxyacetone phosphate

Proteins:
Glycerol-3-phosphate acyltransferase 1, mitochondrial (GPAM, Q9HCL2); Glycerol-3-phosphate dehydrogenase [NAD(+)], cytoplasmic (GPD1, P21695); 1-acyl-sn-glycerol-3-phosphate acyltransferase alpha (AGPAT1, Q99943); Diacylglycerol O-acyltransferase 1 (DGAT1, O75907); Phosphatidate phosphatase LPIN1 (LPIN1, Q14693)

Metabolites:
Coenzyme A; DG(18:1(11Z)/14:0/0:0); Dihydroxyacetone phosphate; Docosadienoyl-CoA; Glycerol 3-phosphate; Hydrogen Ion; LPA(18:1(11Z)/0:0); NAD; NADH; PA(18:1(11Z)/14:0); Phosphate; TG(18:1(11Z)/14:0/22:2(13Z,16Z)); Tetradecanoyl-CoA; Water; cis-Vaccenoyl-CoA

References:
PMID 18238778, PMID 21873652, PMID 16214399, PMID 8944226, PMID 24549054, PMID 7772607, PMID 14702039, PMID 17974005

Pathway: De Novo Triacylglycerol Biosynthesis TG(18:1(11Z)/14:0/22:2(13Z,16Z)) (SMP0021671, PW022546)